Phenylalanine, tyrosine and tryptophan biosynthesis in Latilactobacillus curvatus
Subsystem of Latilactobacillus_curvatus_ELA204029_testmultiplegenomes (TheMEMOLab/SalmonMicrobialGenomeAtlas_SMGA), a genome-scale metabolic model of Latilactobacillus curvatus. It holds 5 reactions and 5 genes.
The model file names no subsystems; reactions are grouped by the subsystem or pathway that their identifiers have in BiGG, VMH, KEGG or MetaCyc, so a group may be only a fragment of its pathway.

1. Phosphoenolpyruvate D erythrose 4 phosphate C 1 carboxyvinyltransferase phosphate hydrolysing 2 carboxy 2 oxoethyl forming, EC 2.5.1.54, 4.1.2.15
   H2O + Phosphoenolpyruvate + D-Erythrose 4-phosphate -> Phosphate + 2-Dehydro-3-deoxy-D-arabino-heptonate 7-phosphate  (cytosol)
   Genes: Latilactobacillus_curvatus_ELA204029__testmultiplegenomes.RAST.CDS.176

2. 2 Dehydro 3 deoxy D arabino heptonate 7 phosphate phosphate lyase cyclyzing, EC 4.2.3.4
   2-Dehydro-3-deoxy-D-arabino-heptonate 7-phosphate -> Phosphate + 3-Dehydroquinate  (cytosol)
   Genes: Latilactobacillus_curvatus_ELA204029__testmultiplegenomes.RAST.CDS.175

3. 3 Dehydroquinate hydro lyase, EC 4.2.1.10
   3-Dehydroquinate -> H2O + 3-Dehydroshikimate  (cytosol)
   Genes: Latilactobacillus_curvatus_ELA204029__testmultiplegenomes.RAST.CDS.11

4. Shikimate NADP plus 3 oxidoreductase, EC 1.1.1.25, 1.1.1.282
   NADP+ + Shikimate <-> H+ + NADPH + 3-Dehydroshikimate  (cytosol)
   Genes: Latilactobacillus_curvatus_ELA204029__testmultiplegenomes.RAST.CDS.177

5. ATP shikimate 3 phosphotransferase, EC 2.7.1.71
   ATP + Shikimate -> ADP + H+ + Shikimate 5-phosphate  (cytosol)
   Genes: Latilactobacillus_curvatus_ELA204029__testmultiplegenomes.RAST.CDS.174